One subsystem of Lactobacillus_plantarum_WCFS1_SEED_model (yw595/SEED), a genome-scale metabolic model of Lactiplantibacillus plantarum WCFS1: 23 reactions and 13 genes.

- H2O + 2',3'-Cyclic UMP => 3'-UMP in the cytosol. 2',3'-Cyclic UMP 3'-nucleotidohydrolase (EC 3.1.4.16), encoded by peg.3057.
- ATP + CMP <=> ADP + CDP in the cytosol. ATP:CMP phosphotransferase (EC 2.7.4.14, 2.7.4.25), encoded by peg.1562.
- ATP + CDP <=> ADP + CTP in the cytosol. ATP:nucleoside-diphosphate phosphatransferase (EC 2.7.4.6), encoded by peg.195.
- ATP + NH3 + UTP <=> ADP + Phosphate + CTP + 2 H+ in the cytosol. UTP:ammonia ligase(ADP-forming) (EC 6.3.4.2), encoded by peg.401.
- ATP + IDP <=> ADP + ITP in the cytosol. ATP:nucleoside-diphosphate phosphatransferase (EC 2.7.4.6), encoded by peg.195.
- H2O + dCMP => Phosphate + H+ + Deoxycytidine in the cytosol. 2'-Deoxycytidine 5'-monophosphate phosphohydrolase (EC 3.1.3.5), encoded by peg.1862.
- NADPH + H+ + trdox <=> NADP + trdrd in the cytosol. TRDR (EC 1.8.1.9), encoded by (peg.2140) or (peg.645).
- ATP + dCMP <=> ADP + dCDP in the cytosol. ATP:CMP phosphotransferase (EC 2.7.4.14, 2.7.4.25), encoded by peg.1562.
- ATP + dCDP <=> ADP + dCTP in the cytosol. ATP:nucleoside-diphosphate phosphatransferase (EC 2.7.4.6), encoded by peg.195.
- ATP + dUDP <=> ADP + dUTP in the cytosol. ATP:nucleoside-diphosphate phosphatransferase (EC 2.7.4.6), encoded by peg.195.
- ATP + Deoxyuridine <=> ADP + dUMP in the cytosol. ATP:deoxyuridine 5'-phosphotransferase (EC 2.7.1.21), encoded by peg.1977.
- 5-10-Methylenetetrahydrofolate + dUMP => dTMP + Dihydrofolate in the cytosol. 5,10-Methylenetetrahydrofolate:dUMP C-methyltransferase (EC 2.1.1.45), encoded by peg.1551.
- ATP + dTMP <=> ADP + dTDP in the cytosol. ATP:dTMP phosphotransferase (EC 2.7.4.9), encoded by peg.596.
- ATP + dTDP <=> ADP + TTP in the cytosol. ATP:nucleoside-diphosphate phosphatransferase (EC 2.7.4.6), encoded by peg.195.
- ATP + Thymidine <=> ADP + dTMP in the cytosol. ATP:thymidine 5'-phosphotransferase (EC 2.7.1.21), encoded by peg.1977.
- H2O + dTMP => Phosphate + H+ + Thymidine in the cytosol. Thymidylate 5'-phosphohydrolase (EC 3.1.3.5), encoded by peg.1862.
- H2O + 2',3'-Cyclic CMP => 3'-CMP in the cytosol. 2',3'-Cyclic CMP 3'-nucleotidohydrolase (EC 3.1.4.16), encoded by peg.3057.
- ATP + UDP <=> ADP + UTP in the cytosol. ATP:nucleoside-diphosphate phosphatransferase (EC 2.7.4.6), encoded by peg.195.
- H2O + ATP + L-Glutamine + UTP => ADP + Phosphate + L-Glutamate + CTP + 2 H+ in the cytosol. UTP:ammonia ligase(ADP-forming) (EC 6.3.4.2), encoded by peg.401.
- H2O + CMP => Phosphate + H+ + Cytidine in the cytosol. Cytidine-5'-monophosphate phosphohydrolase (EC 3.1.3.5), encoded by peg.1862.
- H2O + UMP => Phosphate + H+ + Uridine in the cytosol. Uridine 5'-monophosphate phosphohydrolase (EC 3.1.3.5), encoded by peg.1862.
- Phosphate + H+ + Uridine <=> Uracil + Ribose 1-phosphate in the cytosol. Uridine:orthophosphate ribosyltransferase (EC 2.4.2.3), encoded by peg.99.
- Uracil + PRPP => PPi + UMP in the cytosol. UMP:pyrophosphate phosphoribosyltransferase (EC 2.4.2.9), encoded by (peg.1482) or (peg.2230).

Genes: peg.1862, peg.596, peg.3057, peg.1562, peg.195, peg.99, peg.1551, peg.1977, peg.2140, peg.645, peg.401, peg.1482, peg.2230

Subsystem: pyrimidine conversions